methylaspartate cycle in an organism or community that the file does not name
Subsystem of myb71 (jotech/gapseq), a genome-scale metabolic model of an organism or community that the file does not name. It holds 33 reactions and 25 genes.

reaction | equation | compartment | EC | gene rule | PMID
L-Glutamate:NAD+ oxidoreductase (deaminating) | H2O + NAD + L-Glutamate <-> H+ + NH3 + NADH + 2-Oxoglutarate | cytosol | 1.4.1.2 | MYb71_1_2340 or MYb71_1_238 | -
(S)-malate:NAD+ oxidoreductase | NAD + L-Malate <-> H+ + NADH + Oxaloacetate | cytosol | 1.1.1.37 | MYb71_1_2500 | -
acetyl-CoA:oxaloacetate C-acetyltransferase (thioester-hydrolysing) | H2O + Acetyl-CoA + Oxaloacetate -> H+ + CoA + Citrate | cytosol | 2.3.3.3, 2.3.3.16, 2.3.3.1 | MYb71_1_1415 or MYb71_1_1475 | -
citrate hydroxymutase | Citrate <-> Isocitrate | cytosol | 4.2.1.3 | MYb71_1_101 | -
Isocitrate:NADP+ oxidoreductase (decarboxylating) | NADP + Isocitrate -> CO2 + NADPH + 2-Oxoglutarate | cytosol | 1.1.1.42 | MYb71_1_1524 | -
Isocitrate:NADP+ oxidoreductase (decarboxylating) | NADP + Isocitrate <-> H+ + NADPH + Oxalosuccinate | cytosol | 1.1.1.42 | MYb71_1_1524 | -
oxalosuccinate carboxy-lyase (2-oxoglutarate-forming) | H+ + Oxalosuccinate -> CO2 + 2-Oxoglutarate | cytosol | 1.1.1.42 | MYb71_1_1524 | -
Isocitrate:NADP+ oxidoreductase | NADP + D-threo-Isocitric acid <-> H+ + NADPH + Oxalosuccinate | cytosol | 1.1.1.42 | MYb71_1_1524 | -
Isocitrate:NADP+ oxidoreductase | NADP + D-erythro-Isocitric acid <-> H+ + NADPH + Oxalosuccinate | cytosol | 1.1.1.42 | MYb71_1_1524 | -
isocitrate hydro-lyase (cis-aconitate-forming) | Isocitrate <-> H2O + cis-Aconitate | cytosol | 4.2.1.3 | MYb71_1_101 | -
citrate hydro-lyase (cis-aconitate-forming) | Citrate <-> H2O + cis-Aconitate | cytosol | 4.2.1.3 | MYb71_1_101 | -
isocitrate hydro-lyase (cis-aconitate-forming) | D-threo-Isocitric acid <-> H2O + cis-Aconitate | cytosol | 4.2.1.3 | MYb71_1_101 | -
isocitrate hydro-lyase (cis-aconitate-forming) | D-erythro-Isocitric acid <-> H2O + cis-Aconitate | cytosol | 4.2.1.3 | MYb71_1_101 | -
citrate hydroxymutase | Citrate <-> D-threo-Isocitric acid | cytosol | 4.2.1.3 | MYb71_1_101 | -
Isocitrate:NADP+ oxidoreductase (decarboxylating) | NADP + D-threo-Isocitric acid -> CO2 + NADPH + 2-Oxoglutarate | cytosol | 1.1.1.42 | MYb71_1_1524 | -
citrate hydroxymutase | Citrate <-> D-erythro-Isocitric acid | cytosol | 4.2.1.3 | MYb71_1_101 | -
Isocitrate:NADP+ oxidoreductase (decarboxylating) | NADP + D-erythro-Isocitric acid -> CO2 + NADPH + 2-Oxoglutarate | cytosol | 1.1.1.42 | MYb71_1_1524 | -
(R)-Methylmalonyl-CoA CoA-carbonylmutase | L-methylmalonyl-CoA <-> Succinyl-CoA | cytosol | 5.4.99.2 | MYb71_1_1515 | -
Succinate:CoA ligase (ADP-forming) | ATP + CoA + Succinate <-> Phosphate + ADP + Succinyl-CoA | cytosol | 6.2.1.5 | (MYb71_1_2498 or MYb71_2_1082) and (MYb71_1_2499 or MYb71_2_1083) | -
succinyl-CoA:mesaconate CoA-transferase | H+ + Succinyl-CoA + Mesaconate -> Succinate + Mesaconyl-CoA | cytosol | 2.8.3.26 | MYb71_1_1340 or MYb71_1_947 or MYb71_2_766 or MYb71_2_772 or MYb71_3_230 | -
fumarate reductase complex (i.e. FRD, involved in anaerobic respiration, repressed in aerobic respiration) | Succinate + Ubiquinone-8 -> Fumarate + Ubiquinol-8 | cytosol | 1.3.5.1 | MYb71_1_2477 | -
(S)-malate hydro-lyase (fumarate-forming) | L-Malate <-> H2O + Fumarate | cytosol | 4.2.1.2 | MYb71_1_1167 or MYb71_2_1716 | -
fumarate reductase | Fumarate + Menaquinol 8 -> Succinate + Menaquinone 8 | cytosol | 1.3.5.1 | MYb71_1_2477 | -
Succinic dehydrogenase | Succinate + Ubiquinone-6 -> Fumarate + Ubiquinol-6 | cytosol | 1.3.5.1 | MYb71_1_2477 | -
fumarate reductase | Fumarate + 2-Demethylmenaquinol 8 -> Succinate + 2-Demethylmenaquinone 8 | cytosol | 1.3.5.1 | MYb71_1_2477 | -
succinate dehydrogenase (menaquinol 7:0 proton) | Fumarate [cytosol] + mql7 [extracellular space] <-> Succinate [cytosol] + Menaquinone 7 [extracellular space] | several | 1.3.5.1 | MYb71_1_2477 | -
fumarate reductase | Fumarate + Menaquinol6 -> Succinate + Menaquinone6 | cytosol | 1.3.5.1 | MYb71_1_2477 | -
succinate dehydrogenase (methylmenaquinol 7: 0proton) | Fumarate [cytosol] + methymenaquinol 7 [extracellular space] -> Succinate [cytosol] + methylmenaquinone 7 [extracellular space] | several | 1.3.5.1 | MYb71_1_2477 | -
Propanoyl-CoA:carbon-dioxide ligase (ADP-forming) | ATP + H2CO3 + Propionyl-CoA -> Phosphate + H+ + ADP + D-methylmalonyl-CoA | cytosol | 6.4.1.3 | (MYb71_1_1513 or MYb71_1_34) and (MYb71_1_1514 or MYb71_1_35) | -
Methylmalonyl-CoA epimerase | L-methylmalonyl-CoA <-> D-methylmalonyl-CoA | cytosol | 5.1.99.1 | MYb71_1_1035 | -
Itaconate:CoA ligase (ADP-forming) | H+ + ATP + CoA + Itaconate <-> Phosphate + ADP + Itaconyl-CoA | cytosol | 6.2.1.5 | (MYb71_1_2498 or MYb71_2_1082) and (MYb71_1_2499 or MYb71_2_1083) | -
3-(3,5-Diiodo-4-hydroxyphenyl)lactate:NAD+ oxidoreductase | NAD + 3-(3,5-Diiodo-4-hydroxyphenyl)lactate <-> H+ + NADH + 3,5-Diiodo-4-hydroxyphenylpyruvate | cytosol | 1.1.1.37 | MYb71_1_2500 | -
butanoyl-CoA:carbon-dioxide ligase (ADP-forming) | 4 H+ + ATP + H2CO3 + Butyryl-CoA -> Phosphate + ADP + Ethylmalonyl-CoA | cytosol | 6.4.1.3 | (MYb71_1_1513 or MYb71_1_34) and (MYb71_1_1514 or MYb71_1_35) | -

Genes: MYb71_1_2340, MYb71_1_238, MYb71_1_1524, MYb71_1_2500, MYb71_1_1415, MYb71_1_1475, MYb71_1_2498, MYb71_2_1082, MYb71_1_2499, MYb71_2_1083, MYb71_1_1515, MYb71_1_1167, MYb71_2_1716, MYb71_1_101, MYb71_1_1513, MYb71_1_34, MYb71_1_1514, MYb71_1_35, MYb71_1_1035, MYb71_1_2477, MYb71_1_1340, MYb71_1_947, MYb71_2_766, MYb71_2_772, MYb71_3_230